AGORA2 Escherichia coli P0301867 11: Histidine metabolism
Organism: Escherichia coli P0301867 11
12 reactions and 8 genes.

1. ATP phosphoribosyltransferase, EC 2.4.2.17
   ATP + 5-Phospho-alpha-D-ribose 1-diphosphate → Diphosphate + 1-(5-Phosphoribosyl)-ATP  (cytosol)
   Genes: 1116072.3.2260_1.peg

2. phosphoribosyl-ATP pyrophosphatase, EC 3.6.1.31
   H2O + 1-(5-Phosphoribosyl)-ATP → H+ + Diphosphate + 1-(5-Phosphoribosyl)-AMP  (cytosol)
   Genes: 1116072.3.2267_5_4.peg

3. phosphoribosyl-AMP cyclohydrolase, EC 3.5.4.19
   H2O + 1-(5-Phosphoribosyl)-AMP → 1-(5-Phosphoribosyl)-5-[(5-phosphoribosylamino)methylideneamino]imidazole-4-carboxamide  (cytosol)
   Genes: 1116072.3.2267_5_4.peg

4. 1-(5-phosphoribosyl)-5-[(5-phosphoribosylamino)methylideneamino)imidazole-4-carboxamide isomerase, EC 5.3.1.16
   1-(5-Phosphoribosyl)-5-[(5-phosphoribosylamino)methylideneamino]imidazole-4-carboxamide ⇌ 5-[(5-phospho-1-deoxyribulos-1-ylamino)methylideneamino]-1-(5-phosphoribosyl)imidazole-4-carboxamide  (cytosol)
   Genes: 1116072.3.2265_6.peg

5. Imidazole-glycerol-3-phosphate synthase, EC 2.4.2.-
   L-glutamine + 5-[(5-phospho-1-deoxyribulos-1-ylamino)methylideneamino]-1-(5-phosphoribosyl)imidazole-4-carboxamide → 5-Amino-1-(5-Phospho-D-ribosyl)imidazole-4-carboxamide + D-erythro-1-(Imidazol-4-yl)glycerol 3-phosphate + L-glutamate + H+  (cytosol)
   Genes: 1116072.3.2264_7.peg

6. imidazoleglycerol-phosphate dehydratase, EC 4.2.1.19
   D-erythro-1-(Imidazol-4-yl)glycerol 3-phosphate → H2O + 3-(Imidazol-4-yl)-2-oxopropyl phosphate  (cytosol)
   Genes: 1116072.3.2263_11_8.peg

7. Histidinol-phosphate aminotransferase (EC 2.6.1.9)
   2-Oxoglutarate + L-Histidinol phosphate ⇌ L-glutamate + 3-(Imidazol-4-yl)-2-oxopropyl phosphate  (cytosol)
   Genes: 1116072.3.2262_9.peg

8. histidinol-phosphatase, EC 3.1.3.15
   H2O + L-Histidinol phosphate → L-Histidinol + phosphate  (cytosol)
   Genes: 1116072.3.2263_11_8.peg

9. histidinol dehydrogenase, EC 1.1.1.23
   H2O + L-Histidinol + 2 NAD+ → 3 H+ + L-histidine + 2 NADH  (cytosol)
   Genes: 1116072.3.2261_15.peg

10. L-histidinol:NAD+ oxidoreductase
   L-Histidinol + NAD+ ⇌ H+ + L-Histidinal + NADH  (cytosol)
   Genes: ECP030186711_RS11445

11. L-histidinal:NAD+ oxidoreductase
   H2O + L-Histidinal + NAD+ → 2 H+ + L-histidine + NADH  (cytosol)
   Genes: ECP030186711_RS11445

12. iad[c] amidohydrolase, EC 3.5.1.4
   H2O + Indole-3-acetamide → indole-3-acetate + Ammonium  (cytosol)

Genes: 1116072.3.2260_1.peg, 1116072.3.2261_15.peg, ECP030186711_RS11445, 1116072.3.2263_11_8.peg, 1116072.3.2262_9.peg, 1116072.3.2264_7.peg, 1116072.3.2267_5_4.peg, 1116072.3.2265_6.peg